Model Exported from COBRA Toolbox (hongzhonglu/yeast_GEM_multi_omics_analysis): Phenylalanine metabolism
Organism: Saccharomyces cerevisiae S288C
6 reactions and 9 genes.

- H+ + NADH + phenylacetaldehyde => 2-phenylethanol + NAD in the cytoplasm. aldehyde dehydrogenase (2-phenylethanol, NAD), encoded by ADH5 [YBR145W] or SFA1 [YDL168W] or ADH1 [YOL086C].
- H+ + NADH + phenylacetaldehyde => 2-phenylethanol + NAD in the cytoplasm. aldehyde dehydrogenase (2-phenylethanol, NAD), encoded by ADH4 [YGL256W] or ADH3 [YMR083W].
- H+ + NADPH + phenylacetaldehyde => 2-phenylethanol + NADP(+) in the cytoplasm. aldehyde dehydrogenase (2-phenylethanol, NADP), encoded by ADH7 [YCR105W] or ADH6 [YMR318C].
- acetyl-CoA + [protein]-L-lysine <=> CoA + H+ + [protein]-N(6)-acetyl-L-lysine in the cytoplasm. D-amino-acid N-acetyltransferase HPA3 (DNT) (EC 2.3.1.36) (EC 2.3.1.48) (Histone and other protein acetyltransferase 3), encoded by HPA3 [YEL066W]. added after new annotation (PR #142)
- H+ + phenylacetic acid => 4-hydroxyphenyl acetate in the cytoplasm. R06790, no gene assigned. metabolites observed in metabolomics data (PR #156) | MetaNetX ID curated (PR #220)
- acetyl-CoA + D-phenylalanine => CoA + N-acetyl-D-phenylalanine in the cytoplasm. D-phenylalanine N-acetyltransferase, encoded by HPA3 [YEL066W] or HPA2 [YPR193C]. New rxns from databases curation (PR #304)